One subsystem of Path2Models BMID000000141197, a genome-scale metabolic model of Asticcacaulis excentricus (strain ATCC 15261 / DSM 4724 / VKM B-1370 / CB 48): 7 reactions and 23 genes.
The model assigns no subsystems; reactions are grouped by the KEGG pathway of their KEGG reaction, so a group may be only a fragment of its pathway. Arrows are two-way because the pipeline did not curate directions.

reaction | equation | compartment | EC | gene rule | PMID
L-Glutamine amidohydrolase | H2O + L-glutamine zwitterion <=> NH4(+) + L-glutamate | intracellular | 1.4.1.13, 1.4.7.1, 3.5.1.2, 3.5.1.38, 4.3.3.6, 6.3.5.4, 6.3.5.5 | Astex_0990 or Astex_1015 or Astex_1791 or Astex_2777 or MetaCyc_GJ7A_2473_MONOMER or MetaCyc_GJ7A_1945_MONOMER or MetaCyc_GJ7A_1946_MONOMER or MetaCyc_GJ7A_2055_MONOMER or MetaCyc_GJ7A_2120_MONOMER or MetaCyc_GJ7A_2257_MONOMER or MetaCyc_GJ7A_1002_MONOMER or MetaCyc_GJ7A_2119_MONOMER | -
L-glutamate:NAD+ oxidoreductase (deaminating) | H2O + NAD(+) + L-glutamate <=> H(+) + NADH(2-) + NH4(+) + 2-oxoglutarate | intracellular | 1.4.1.2, 1.4.1.3, 1.4.1.4 | Astex_0159 or Astex_0865 or Astex_2092 or Astex_2093 or MetaCyc_GJ7A_159_MONOMER | -
L-Glutamate:NADP+ oxidoreductase (deaminating) | H2O + NADP(+) + L-glutamate <=> H(+) + NH4(+) + 2-oxoglutarate + NADPH | intracellular | 1.4.1.13, 1.4.1.2, 1.4.1.3, 1.4.1.4 | Astex_0159 or Astex_0865 or Astex_2092 or Astex_2093 or MetaCyc_GJ7A_2120_MONOMER | -
D-Glutamine amidohydrolase | NH4(+) + D-glutamate <=> D-glutamine + H2O | intracellular | 3.5.1.2, 3.5.1.35, 3.5.1.38 | Astex_0990 | -
glutamate racemase | L-glutamate <=> D-glutamate | intracellular | 5.1.1.3 | Astex_2263 or MetaCyc_GJ7A_2290_MONOMER | -
UDP-N-acetylmuramoyl-L-alanine:D-glutamate ligase(ADP-forming) | H(+) + ADP + phosphate + UDP-N-acetylmuramoyl-L-alanyl-D-glutamate(4-) <=> UDP-N-acetylmuramoyl-L-alaninate(3-) + ATP + D-glutamate | intracellular | 6.3.2.9 | Astex_1840 or MetaCyc_GJ7A_1863_MONOMER | -
UDP-N-acetylmuramate:L-alanine ligase (ADP-forming) | H(+) + UDP-N-acetylmuramoyl-L-alaninate(3-) + ADP + phosphate <=> ATP + L-alanine zwitterion + UDP-N-acetyl-alpha-D-muramate | intracellular | 6.3.2.8 | Astex_1781 or MetaCyc_GJ7A_1803_MONOMER | -

Subsystem: D-Glutamine and D-glutamate metabolism